Cardiolipin Biosynthesis CL(18:0/14:0/18:2(9Z,12Z)/18:1(9Z)) (SMP0211900)

Organism: Homo sapiens
Category: Metabolite Pathway / Metabolic

Summary:
Cardiolipin (CL) is an important component of the inner mitochondrial membrane where it constitutes about 20% of the total lipid composition. It is essential for the optimal function of numerous enzymes that are involved in mitochondrial energy metabolism (Wikipedia). Cardiolipin biosynthesis occurs mainly in the mitochondria, but there also exists an alternative synthesis route for CDP-diacylglycerol that takes place in the endoplasmic reticulum. This second route may supplement this pathway. All membrane-localized enzymes are coloured dark green in the image. First, dihydroxyacetone phosphate (or glycerone phosphate) from glycolysis is used by the cytosolic enzyme glycerol-3-phosphate dehydrogenase [NAD(+)] to synthesize sn-glycerol 3-phosphate. Second, the mitochondrial outer membrane enzyme glycerol-3-phosphate acyltransferase esterifies an acyl-group to the sn-1 position of sn-glycerol 3-phosphate to form 1-acyl-sn-glycerol 3-phosphate (lysophosphatidic acid or LPA). Third, the enzyme 1-acyl-sn-glycerol-3-phosphate acyltransferase converts LPA into phosphatidic acid (PA or 1,2-diacyl-sn-glycerol 3-phosphate) by esterifying an acyl-group to the sn-2 position of the glycerol backbone. PA is then transferred to the inner mitochondrial membrane to continue cardiolipin synthesis. Fourth, magnesium-dependent phosphatidate cytidylyltransferase catalyzes the conversion of PA into CDP-diacylglycerol. Fifth, CDP-diacylglycerol--glycerol-3-phosphate 3-phosphatidyltransferase synthesizes phosphatidylglycerophosphate (PGP). Sixth, phosphatidylglycerophosphatase and protein-tyrosine phosphatase dephosphorylates PGP to form phosphatidylglycerol (PG). Last, cardiolipin synthase catalyzes the synthesis of cardiolipin by transferring a phosphatidyl group from a second CDP-diacylglycerol to PG. It requires a divalent metal cation cofactor.

Reactions among these elements:
1. Dihydroxyacetone phosphate + NADH => Glycerol 3-phosphate + NAD; enzyme: Glycerol-3-phosphate dehydrogenase [NAD(+)], cytoplasmic (GPD1)

Proteins:
Glycerol-3-phosphate dehydrogenase [NAD(+)], cytoplasmic (GPD1, P21695); 1-Acyl-sn-glycerol-3-phosphate acyltransferase epsilon (AGPAT5, Q9NUQ2); Phosphatidate cytidylyltransferase 2 (CDS2, O95674); CDP-diacylglycerol--glycerol-3-phosphate 3-phosphatidyltransferase, mitochondrial (PGS1, Q32NB8); Phosphatidylglycerophosphatase and protein-tyrosine phosphatase 1 (PTPMT1, Q8WUK0); Cardiolipin synthase (CRLS1, Q9UJA2); Glycerol-3-phosphate acyltransferase

Genes in the diagram:
GPAM

Metabolites:
CDP-DG(18:0/14:0); CDP-DG(18:2(9Z,12Z)/18:1(9Z)); Coenzyme A; Cytidine monophosphate; Cytidine triphosphate; Dihydroxyacetone phosphate; Glycerol 3-phosphate; Heptadecanoyl-CoA; Hydrogen Ion; LysoPA(18:0/0:0); NAD; NADH; PA(18:0/14:0); PG(16:0/16:0); PGP(18:0/14:0); Phosphate; Pyrophosphate; Tetradecanoyl-CoA ; Water

References:
PMID 16678169, PMID 21173190, PMID 22409430, PMID 18238778, PMID 16460752, PMID 24549054, PMID 7772607, PMID 14702039, PMID 17974005